One subsystem of 2702.434 (emmamglass/bacterialvaginosis_interactions), a genome-scale metabolic model of Gardnerella vaginalis: 4 reactions and 2 genes.
The model file names no subsystems; reactions are grouped by the subsystem or pathway that their identifiers have in BiGG, VMH, KEGG or MetaCyc, so a group may be only a fragment of its pathway.
Identifiers like abs:AZOBR_p1130155 are KEGG genes, often of other species, which seem to stand in for this genome's matching genes.

1. 4-Glutathionyl Cyclophosphamide Hydrolase, EC 2.5.1.18
   Aldophosphamide + GSH <=> 4-Glutathionyl cyclophosphamide + H2O  (cytosol)
   Genes: abs:AZOBR_p1130155

2. 2-phenyl-1,3-propanediol monocarbamate:NAD+ oxidoreductase, EC 1.1.1.1
   2-Phenyl-1,3-propanediol monocarbamate + NAD <=> 3-Carbamoyl-2-phenylpropionaldehyde + NADH + H+  (cytosol)
   Genes: gvg:HMPREF0421_20841

3. 4-hydroxy-5-phenyltetrahydro-1,3-oxazin-2-one:NAD+ oxidoreductase, EC 1.1.1.1
   4-Hydroxy-5-phenyltetrahydro-1,3-oxazin-2-one + NAD => 5-Phenyl-1,3-oxazinane-2,4-dione + NADH + H+  (cytosol)
   Genes: gvg:HMPREF0421_20841

4. alcophosphamide:NAD+ oxidoreductase, EC 1.1.1.1
   NADH + H+ + Aldophosphamide <=> Alcophosphamide + NAD  (cytosol)
   Genes: gvg:HMPREF0421_20841

Genes: abs:AZOBR_p1130155, gvg:HMPREF0421_20841

Subsystem: Drug metabolism - cytochrome P450